One subsystem of AGORA2 Streptococcus sanguinis SK1058, a genome-scale metabolic model of Streptococcus sanguinis SK1058, version 2.01: 18 reactions and 14 genes.

- Maltose + maltotriose => D-glucose + Maltotetraose in the cytosol. Amylomaltase (maltotriose) (EC 2.4.1.25), encoded by HMPREF9395_RS00435.
- Water + alpha-Methyl-D-glucoside <=> D-glucose + methanol in the cytosol. beta-glucosidase (methyl-alpha-D-glucoside) (EC 3.2.1.21), encoded by HMPREF9395_RS10460.
- Water + beta-Methylglucoside <=> D-glucose + methanol in the cytosol. beta-glucosidase (EC 3.2.1.21), encoded by HMPREF9395_RS10460.
- 2 Sucrose <=> 1F-beta-D-Fructosylsucrose + D-glucose in the cytosol. Sucrose:sucrose 1F-beta-D-fructosyltransferase, encoded by WP_004189775.1 or HMPREF9395_RS11045.
- Maltose + Maltotetraose => D-glucose + maltopentaose in the cytosol. Amylomaltase (maltotetraose) (EC 2.4.1.25), encoded by HMPREF9395_RS00435.
- Maltose + maltopentaose => D-glucose + Maltohexaose in the cytosol. Amylomaltase (maltopentaose) (EC 2.4.1.25), encoded by HMPREF9395_RS00435.
- Maltose + Maltohexaose => D-glucose + maltoheptaose in the cytosol. Amylomaltase (maltohexaose) (EC 2.4.1.25), encoded by HMPREF9395_RS00435.
- maltoheptaose + hydrogenphosphate <=> D-Glucose 1-phosphate + Maltohexaose in the cytosol. Maltodextrin phosphorylase (maltoheptaose) (EC 2.4.1.1), encoded by HMPREF9395_RS00440 or glgP.
- 3-Phospho-D-glyceroyl phosphate + D-Glucose 1-phosphate <=> 3-Phospho-D-glycerate + Alpha-D-Glucose 1,6-bisphosphate in the cytosol. 3 phospho D glyceroyl phosphate alpha D glucose 1 phosphate 6 phosphotransferase, encoded by HMPREF9395_RS03980.
- maltopentaose + hydrogenphosphate <=> D-Glucose 1-phosphate + Maltotetraose in the cytosol. Maltodextrin phosphorylase (maltopentaose) (EC 2.4.1.1), encoded by glgP or HMPREF9395_RS00440.
- Maltohexaose + hydrogenphosphate <=> D-Glucose 1-phosphate + maltopentaose in the cytosol. Maltodextrin phosphorylase (maltohexaose) (EC 2.4.1.1), encoded by glgP or HMPREF9395_RS00440.
- cellobiose + Water => 2 D-glucose in the cytosol. 1,4-beta-D-Glucan glucohydrolase (EC 3.2.1.21), encoded by HMPREF9395_RS10460.
- Water + Sucrose 6-phosphate => D-Fructose + D-Glucose 6-phosphate in the cytosol. beta-fructofuranosidase (EC 3.2.1.26), encoded by HMPREF9395_RS01595.
- ADP alpha-D-glucoside(2-) => ADP + Glycogen + proton in the cytosol. glycogen synthase (ADPGlc) (EC 2.4.1.21), encoded by HMPREF9395_RS03605.
- Glycogen + hydrogenphosphate => D-Glucose 1-phosphate in the cytosol. glycogen phosphorylase, encoded by (glgP or HMPREF9395_RS00440) or (HMPREF9395_RS03610 or WP_004191801.1).
- Water + Maltose 6-phosphate => D-Glucose 6-phosphate + D-glucose in the cytosol. maltose-6-phosphate hydrolase (EC 3.2.1.122), no gene assigned.
- Acetyl-CoA + Maltose <=> Acetyl-maltose + Coenzyme A in the cytosol. maltose O-acetyltransferase (EC 2.3.1.79), encoded by HMPREF9395_RS05485 or HMPREF9395_RS03325.
- Water + alpha,alpha-Trehalose 6-phosphate => D-Glucose 6-phosphate + D-glucose in the cytosol. trehalose-6-phosphate hydrolase (EC 3.2.1.93), encoded by HMPREF9395_RS08095.

Subsystem: Starch and sucrose metabolism